adipate degradation in Nostoc punctiforme
Subsystem of Nostoc-punctiforme (paromita98/RECONSTRUCTION-OF-GENOME-SCALE-METABOLIC-MODEL), a genome-scale metabolic model of Nostoc punctiforme. It holds 44 reactions and 1 gene.

reaction | equation | compartment | EC | gene rule | PMID
Succinate:CoA ligase (ADP-forming) | ATP + CoA + Succinate ⇌ Phosphate + ADP + Succinyl-CoA | cytosol | 6.2.1.5 | - | -
Succinyl-CoA:acetyl-CoA C-acyltransferase | CoA + 3-Oxoadipyl-CoA → Acetyl-CoA + Succinyl-CoA | cytosol | 2.3.1.16 | - | -
(S)-3-Hydroxybutanoyl-CoA:NAD+ oxidoreductase | NAD + (S)-3-Hydroxybutyryl-CoA ⇌ H+ + NADH + Acetoacetyl-CoA | cytosol | 1.1.1.35 | NC_010628_1_4313348_4312551 | -
Itaconate:CoA ligase (ADP-forming) | H+ + ATP + CoA + Itaconate ⇌ Phosphate + ADP + Itaconyl-CoA | cytosol | 6.2.1.5 | - | -
3-Hydroxypropionyl-CoA hydro-lyase | 3-Hydroxypropanoyl-CoA ⇌ H2O + Acrylyl-CoA | cytosol | 4.2.1.116 | - | -
3-Hydroxyisopentyl-CoA hydro-lyase | 3-Hydroxyisovaleryl-CoA ⇌ H2O + H+ + Dimethylacryloyl-CoA | cytosol | 4.2.1.17 | - | -
(S)-3-Hydroxydodecanoyl-CoA hydro-lyase | (S)-3-Hydroxydodecanoyl-CoA ⇌ H2O + (2E)-Dodecenoyl-CoA | cytosol | 4.2.1.17 | - | -
(2S,3S)-3-Hydroxy-2-methylbutanoyl-CoA hydro-liase | 2-methyl-3-hydroxy-butyryl-CoA ⇌ H2O + Tiglyl-CoA | cytosol | 4.2.1.17 | - | -
Enoyl-CoA-hydratase-1 | H2O + H+ + Tiglyl-CoA ⇌ 3-Hydroxy-2-methyl-butyryl-CoA | cytosol | 4.2.1.17 | - | -
(S)-3-Hydroxyisobutyryl-CoA hydro-lyase | H2O + Methacrylyl-CoA ⇌ (S)-3-Hydroxyisobutyryl-CoA | cytosol | 4.2.1.17 | - | -
(S)-3-Hydroxyhexadecanoyl-CoA:NAD+ oxidoreductase | NAD + (S)-3-Hydroxyhexadecanoyl-CoA ⇌ H+ + NADH + 3-Oxopalmitoyl-CoA | cytosol | 1.1.1.35 | NC_010628_1_4313348_4312551 | -
(S)-3-Hydroxyhexadecanoyl-CoA hydro-lyase | (S)-3-Hydroxyhexadecanoyl-CoA ⇌ H2O + (2E)-Hexadecenoyl-CoA | cytosol | 4.2.1.17 | - | -
(S)-3-Hydroxydodecanoyl-CoA:NAD+ oxidoreductase | NAD + (S)-3-Hydroxydodecanoyl-CoA ⇌ H+ + NADH + 3-Oxododecanoyl-CoA | cytosol | 1.1.1.35 | NC_010628_1_4313348_4312551 | -
(S)-Hydroxydecanoyl-CoA:NAD+ oxidoreductase | NAD + (S)-Hydroxydecanoyl-CoA ⇌ H+ + NADH + 3-Oxodecanoyl-CoA | cytosol | 1.1.1.35 | NC_010628_1_4313348_4312551 | -
(S)-Hydroxydecanoyl-CoA hydro-lyase | (S)-Hydroxydecanoyl-CoA ⇌ H2O + (2E)-Decenoyl-CoA | cytosol | 4.2.1.17 | - | -
(S)-Hydroxyoctanoyl-CoA:NAD+ oxidoreductase | NAD + (S)-Hydroxyoctanoyl-CoA ⇌ H+ + NADH + 3-Oxooctanoyl-CoA | cytosol | 1.1.1.35 | NC_010628_1_4313348_4312551 | -
(S)-Hydroxyoctanoyl-CoA hydro-lyase | (S)-Hydroxyoctanoyl-CoA ⇌ H2O + (2E)-Octenoyl-CoA | cytosol | 4.2.1.17 | - | -
(S)-Hydroxyhexanoyl-CoA:NAD+ oxidoreductase | NAD + (S)-Hydroxyhexanoyl-CoA ⇌ H+ + NADH + 3-Oxohexanoyl-CoA | cytosol | 1.1.1.35 | NC_010628_1_4313348_4312551 | -
(S)-Hydroxyhexanoyl-CoA hydro-lyase | (S)-Hydroxyhexanoyl-CoA ⇌ H2O + (2E)-Hexenoyl-CoA | cytosol | 4.2.1.17 | - | -
3alpha,7alpha,24-trihydroxy-5beta-cholestanoyl-CoA:NAD+ oxidoreductase | NAD + 3alpha,7alpha,24-Trihydroxy-5beta-cholestanoyl-CoA ⇌ H+ + NADH + 3alpha,7alpha-Dihydroxy-5beta-24-oxocholestanoyl-CoA | cytosol | 1.1.1.35 | NC_010628_1_4313348_4312551 | -
3alpha,7alpha,12alpha,24-tetrahydroxy-5beta-cholestanoyl-CoA:NAD+ oxidoreductase | NAD + 3alpha,7alpha,12alpha,24-Tetrahydroxy-5beta-cholestanoyl-CoA ⇌ H+ + NADH + 3alpha,7alpha,12alpha-Trihydroxy-5beta-24-oxocholestanoyl-CoA | cytosol | 1.1.1.35 | NC_010628_1_4313348_4312551 | -
3alpha,7alpha,12alpha,24-tetrahydroxy-5beta-cholestanoyl-CoA:NAD+ oxidoreductase | NAD + (24R,25R)-3alpha,7alpha,12alpha,24-Tetrahydroxy-5beta-cholestan-26- oyl-CoA ⇌ H+ + NADH + 3alpha,7alpha,12alpha-Trihydroxy-5beta-24-oxocholestanoyl-CoA | cytosol | 1.1.1.35 | NC_010628_1_4313348_4312551 | -
(3S)-3-Hydroxyacyl-CoA:NAD+ oxidoreductase | NAD + (Hydroxymethylphenyl)succinyl-CoA ⇌ H+ + NADH + Benzoylsuccinyl-CoA | cytosol | 1.1.1.35 | NC_010628_1_4313348_4312551 | -
cis-2-Methyl-5-isopropylhexa-2,5-dienoyl-CoA hydro-lyase | H2O + cis-2-Methyl-5-isopropylhexa-2,5-dienoyl-CoA ⇌ 3-Hydroxy-2,6-dimethyl-5-methylene-heptanoyl-CoA | cytosol | 4.2.1.17 | - | -
trans-2-Methyl-5-isopropylhexa-2,5-dienoyl-CoA hydro-lyase | H2O + trans-2-Methyl-5-isopropylhexa-2,5-dienoyl-CoA ⇌ 3-Hydroxy-2,6-dimethyl-5-methylene-heptanoyl-CoA | cytosol | 4.2.1.17 | - | -
(S)-3-hydroxyacyl-CoA:NAD+ oxidoreductase | H+ + NADH + 3-Oxoadipyl-CoA → NAD + (3S)-3-Hydroxyadipyl-CoA | cytosol | 1.1.1.35 | NC_010628_1_4313348_4312551 | -
(3S)-3-hydroxyacyl-CoA hydro-lyase | H2O + 5-Carboxy-2-pentenoyl-CoA ⇌ H+ + (3S)-3-Hydroxyadipyl-CoA | cytosol | 4.2.1.17 | - | -
(3S)-3-Hydroxyacyl-CoA:NAD+ oxidoreductase | NAD + (S)-3-Hydroxyacyl-CoA ⇌ H+ + NADH + 3-Oxoacyl-CoA | cytosol | 1.1.1.35 | NC_010628_1_4313348_4312551 | -
(3S)-3-Hydroxyacyl-CoA hydro-lyase | (S)-3-Hydroxyacyl-CoA ⇌ H2O + trans-2-Enoyl-CoA | cytosol | 4.2.1.17 | - | -
(3R)-3-Hydroxyacyl-CoA hydro-lyase | (R)-3-Hydroxyacyl-CoA ⇌ H2O + cis-2,3-Dehydroacyl-CoA | cytosol | 4.2.1.17 | - | -
(S)-3-Hydroxytetradecanoyl-CoA:NAD+ oxidoreductase | H+ + NADH + 3-Oxotetradecanoyl-CoA → NAD + (S)-3-Hydroxytetradecanoyl-CoA | cytosol | 1.1.1.35 | NC_010628_1_4313348_4312551 | -
(S)-3-Hydroxytetradecanoyl-CoA hydro-lyase | (S)-3-Hydroxytetradecanoyl-CoA ⇌ H2O + (2E)-Tetradecenoyl-CoA | cytosol | 4.2.1.17 | - | -
rxn07679 | 3-Hydroxy-OPC8-CoA ⇌ H2O + trans-2-Enoyl-OPC8-CoA | cytosol | 4.2.1.17 | - | -
rxn07680 | NAD + 3-Hydroxy-OPC8-CoA ⇌ H+ + NADH + 3-Oxo-OPC8-CoA | cytosol | 1.1.1.35 | NC_010628_1_4313348_4312551 | -
rxn07683 | 3-Hydroxy-OPC6-CoA ⇌ H2O + trans-2-Enoyl-OPC6-CoA | cytosol | 4.2.1.17 | - | -
rxn07684 | NAD + 3-Hydroxy-OPC6-CoA ⇌ H+ + NADH + 3-Oxo-OPC6-CoA | cytosol | 1.1.1.35 | NC_010628_1_4313348_4312551 | -
rxn07687 | 3-Hydroxy-OPC4-CoA ⇌ H2O + trans-2-Enoyl-OPC4-CoA | cytosol | 4.2.1.17 | - | -
rxn07688 | NAD + 3-Hydroxy-OPC4-CoA ⇌ H+ + NADH + 3-Oxo-OPC4-CoA | cytosol | 1.1.1.35 | NC_010628_1_4313348_4312551 | -
3-hydroxy-5-methylhex-4-enoyl-CoA hydro-lyase | H2O + (2E)-5-Methylhexa-2,4-dienoyl-CoA ⇌ 3-Hydroxy-5-methylhex-4-enoyl-CoA | cytosol | 4.2.1.17 | - | -
3-hydroxy-5-methylhex-4-enoyl-CoA:NAD+ oxidoreductase | NAD + 3-Hydroxy-5-methylhex-4-enoyl-CoA ⇌ H+ + NADH + 5-Methyl-3-oxo-4-hexenoyl-CoA | cytosol | 1.1.1.35 | NC_010628_1_4313348_4312551 | -
3-hydroxyacyl-CoA dehydratase (3-hydroxyoctadecanoyl-CoA) | (S)-3-Hydroxyoctadecanoyl-CoA ⇌ H2O + (2E)-Octadecenoyl-CoA | cytosol | 4.2.1.17 | - | -
3-hydroxyacyl-CoA dehydrogenase (3-oxooctadecanoyl-CoA) | NAD + (S)-3-Hydroxyoctadecanoyl-CoA → H+ + NADH + 3-Oxostearoyl-CoA | cytosol | 1.1.1.35 | NC_010628_1_4313348_4312551 | -
Enoyl-CoA hydratase | H2O + H+ + Methacrylyl-CoA ⇌ 3-Hydroxyisobutyryl-CoA | cytosol | 4.2.1.17 | - | -
3-Hydroxy-2-methylpropanoate:NAD+ oxidoreductase | NAD + (2R)-3-hydroxy-2-methylpropanoate ⇌ H+ + NADH + (2S)-2-methyl-3-oxopropanoate | cytosol | 1.1.1.35 | NC_010628_1_4313348_4312551 | -